247156.8 (emmamglass/ProbioticsAndWomensHealth): Riboflavin metabolism
Organism: Nocardia farcinica IFM 10152
13 reactions and 22 genes.
The model file names no subsystems; reactions are grouped by the subsystem or pathway that their identifiers have in BiGG, VMH, KEGG or MetaCyc, so a group may be only a fragment of its pathway.
Gene identifiers with a prefix, such as arn:CGK93_10245, appear to be sequence matches in KEGG and can belong to other species.

- GTP + 3 H2O => PPi + Formate + 2,5-Diamino-6-(5'-phosphoribosylamino)-4-pyrimidineone + 3 H+ in the cytosol. GTP 7,8-8,9-dihydrolase (diphosphate-forming) (EC 3.5.4.25), encoded by arn:CGK93_10245 or nfa:NFA_36000 or nfa:NFA_29130.
- H2O + H+ + 2,5-Diamino-6-(5'-phosphoribosylamino)-4-pyrimidineone => 5-Amino-6--5-phosphoribosylaminouracil + NH3 in the cytosol. 2,5-Diamino-6-hydroxy-4-(5-phosphoribosylamino)-pyrimidine 2-aminohydrolase (EC 3.5.4.26), encoded by msao:MYCSP_12510 or nfa:NFA_33110 or tez:BKM78_09610 or csan:E3227_09020.
- 5-Amino-6--5-phosphoribitylaminouracil + NADP <=> NADPH + H+ + 5-Amino-6--5-phosphoribosylaminouracil in the cytosol. 5-Amino-6-(5-Phosphoribitylamino)Uracil:Nadp+ 1'-Oxidoreductase (EC 1.1.1.193), encoded by msao:MYCSP_12510 or nfa:NFA_33110 or sco:SCO6058 or nfa:NFA_33100 or tez:BKM78_09610 or csan:E3227_09020.
- NADH + H+ + 2,5-Diamino-6-(5'-phosphoribosylamino)-4-pyrimidineone <=> 2,5-diamino-6-ribitylamino-4(3H)-pyrimidinone 5'-phosphate + NAD in the cytosol. 2,5-Diamino-6-(5-Phospho-D-Ribitylamino)Pyrimidin-4(3H)-One:Nad+ 1'-Oxidoreductase (EC 1.1.1.302), encoded by naj:B1756_02275.
- NADPH + H+ + 2,5-Diamino-6-(5'-phosphoribosylamino)-4-pyrimidineone <=> NADP + 2,5-diamino-6-ribitylamino-4(3H)-pyrimidinone 5'-phosphate in the cytosol. 2,5-Diamino-6-(5-Phospho-D-Ribitylamino)Pyrimidin-4(3H)-One:Nadp+ 1'-Oxidoreductase (EC 1.1.1.302), encoded by naj:B1756_02275.
- H2O + 5-Amino-6--5-phosphoribitylaminouracil => Phosphate + 4--1-D-Ribitylamino-5-aminouracil in the cytosol. 5-amino-6-(5-phosphoribitylamino)uracil phosphatase (EC 3.1.3.-, 3.1.3.104), encoded by ksk:KSE_40800 or splu:LK06_008190 or tbh:Tbon_10860 or ntr:B0W44_17335.
- 4--1-D-Ribitylamino-5-aminouracil + 3-4-dihydroxy-2-butanone4-phosphate => 2 H2O + Phosphate + H+ + 6-7-Dimethyl-8--1-D-ribityllumazine in the cytosol. 5-amino-6-(D-ribitylamino)uracil butanedionetransferase (EC 2.5.1.78), encoded by nfa:NFA_35990 or nfa:NFA_16640.
- 2 6-7-Dimethyl-8--1-D-ribityllumazine + H+ => Riboflavin + 4--1-D-Ribitylamino-5-aminouracil in the cytosol. 6,7-Dimethyl-8-(1-D-ribityl)lumazine:6,7-dimethyl-8-(1-D-ribityl) (EC 2.5.1.9), encoded by nfa:NFA_36010.
- ATP + Riboflavin <=> ADP + FMN in the cytosol. ATP:riboflavin 5'-phosphotransferase (EC 2.7.1.26), encoded by nfa:NFA_38900 or sbr:SY1_23010 or clo:HMPREF0868_0253.
- H2O + FMN => Phosphate + H+ + Riboflavin in the cytosol. Fmn Hydrolase (EC 3.1.3.-, 3.1.3.102, 3.1.3.2), encoded by nfa:NFA_44820 or ksk:KSE_40800 or splu:LK06_008190 or tbh:Tbon_10860.
- ATP + FMN => PPi + FAD in the cytosol. ATP:FMN adenylyltransferase (EC 2.7.7.2), encoded by mig:Metig_0700 or nfa:NFA_38900 or sbr:SY1_23010 or clo:HMPREF0868_0253.
- D-Ribulose5-phosphate => 3-4-dihydroxy-2-butanone4-phosphate + Formate + H+ in the cytosol. 3,4-Dihydroxy-2-butanone 4-phosphate synthase (EC 4.1.99.12), encoded by nfa:NFA_36000.
- O2 + 2 Quinol => 2 Chinone + 2 H2O in the cytosol. Hydroquinone:oxygen oxidoreductase (EC 1.14.18.1), no gene assigned.

Genes: arn:CGK93_10245, nfa:NFA_36000, nfa:NFA_29130, nfa:NFA_36010, nfa:NFA_44820, ksk:KSE_40800, splu:LK06_008190, tbh:Tbon_10860, mig:Metig_0700, nfa:NFA_38900, sbr:SY1_23010, clo:HMPREF0868_0253, msao:MYCSP_12510, nfa:NFA_33110, tez:BKM78_09610, csan:E3227_09020, sco:SCO6058, nfa:NFA_33100, naj:B1756_02275, ntr:B0W44_17335, nfa:NFA_35990, nfa:NFA_16640